One subsystem of 1750.7 (emmamglass/ProbioticsAndWomensHealth), a genome-scale metabolic model of Arachnia propionica: 20 reactions and 16 genes.
The model file names no subsystems; reactions are grouped by the subsystem or pathway that their identifiers have in BiGG, VMH, KEGG or MetaCyc, so a group may be only a fragment of its pathway.
Gene identifiers with a prefix, such as ppc:HMPREF9154_0041, appear to be sequence matches in KEGG and can belong to other species.

- D-Tagatose 6-phosphate + ATP ⇌ D-Tagatose 1,6-biphosphate + ADP + H+ in the cytosol. ATP:D-tagatose-6-phosphate 1-phosphotransferase (EC 2.7.1.11, 2.7.1.144, 2.7.1.56), encoded by ppc:HMPREF9154_0041 or ppc:HMPREF9154_1217 or ppc:HMPREF9154_1493.
- D-Tagatose 1,6-biphosphate ⇌ Glycerone-phosphate + Glyceraldehyde3-phosphate in the cytosol. D-Tagatose 1,6-Bisphosphate D-Glyceraldehyde-3-Phosphate-Lyase (Glycerone-Phosphate-Forming) (EC 4.1.2.40), encoded by sus:Acid_1436.
- CTP + D-Tagatose 6-phosphate ⇌ H+ + CDP + D-Tagatose 1,6-biphosphate in the cytosol. CTP:D-Tagatose 6-phosphate 1-phosphotransferase (EC 2.7.1.11), encoded by ppc:HMPREF9154_1217 or ppc:HMPREF9154_1493.
- ITP + D-Tagatose 6-phosphate ⇌ H+ + IDP + D-Tagatose 1,6-biphosphate in the cytosol. ITP:D-Tagatose 6-phosphate 1-phosphotransferase (EC 2.7.1.11), encoded by ppc:HMPREF9154_1217 or ppc:HMPREF9154_1493.
- UTP + D-Tagatose 6-phosphate ⇌ UDP + H+ + D-Tagatose 1,6-biphosphate in the cytosol. UTP:D-Tagatose 6-phosphate 1-phosphotransferase (EC 2.7.1.11), encoded by ppc:HMPREF9154_1217 or ppc:HMPREF9154_1493.
- Stachyose + H2O ⇌ Manninotriose + D-Fructose in the cytosol. Stachyose Fructohydrolase (EC 3.2.1.26), encoded by ppc:HMPREF9154_2934 or ppc:HMPREF9154_2940.
- H2O + Sucrose ⇌ D-Fructose + ALPHA-D-GLUCOSE in the cytosol. Sucrose Alpha-Glucohydrolase (EC 3.2.1.10, 3.2.1.20, 3.2.1.26), encoded by ppc:HMPREF9154_2934 or ppc:HMPREF9154_0315 or sna:Snas_3307 or ppc:HMPREF9154_2940 or ppc:HMPREF9154_2561.
- Melitose + H2O ⇌ Melibiose + D-Fructose in the cytosol. Raffinose Fructohydrolase (EC 3.2.1.26), encoded by ppc:HMPREF9154_2934 or ppc:HMPREF9154_2940.
- H2O + Melibiose ⇌ alpha-D-Galactose + ALPHA-D-GLUCOSE in the cytosol. Melibiose Galactohydrolase (EC 3.2.1.22), encoded by ppc:HMPREF9154_1443.
- H2O + Melitose ⇌ Sucrose + alpha-D-Galactose in the cytosol. R06070 (EC 3.2.1.-, 3.2.1.22), encoded by ppc:HMPREF9154_1443.
- H2O + Stachyose ⇌ Melitose + alpha-D-Galactose in the cytosol. R03634 (EC 3.2.1.22), encoded by ppc:HMPREF9154_1443.
- beta-Lactose + H2O ⇌ beta D-Galactose + ALPHA-D-GLUCOSE in the cytosol. Lactose galactohydrolase (EC 3.2.1.108), encoded by alus:STSP2_02529 or ppc:HMPREF9154_2797.
- H2O + Manninotriose ⇌ Galactose + Melibiose in the cytosol. Manninotriose Galactohydrolase (EC 3.2.1.22), encoded by ppc:HMPREF9154_1443.
- ATP + Galactose ⇌ ADP + H+ + D-Galactose 1-phosphate in the cytosol. ATP:D-galactose 1-phosphotransferase (EC 2.7.1.6), encoded by ppc:HMPREF9154_2429 or ppc:HMPREF9154_1399.
- D-Galactose 1-phosphate + UDP-glucose ⇌ UDP-galactose + Glucose-1-phosphate in the cytosol. UDPglucose:alpha-D-galactose-1-phosphate uridylyltransferase (EC 2.7.7.12), encoded by psl:Psta_3211.
- UDP-glucose ⇌ UDP-galactose in the cytosol. 4-epimerase (EC 5.1.3.2), encoded by ppc:HMPREF9154_2481.
- Galactosylglycerol + H2O ⇌ Glycerol + Galactose in the cytosol. Galactosylglycerol Galactohydrolase (EC 3.2.1.22), encoded by ppc:HMPREF9154_1443.
- Melibiitol + H2O ⇌ Galactose + Sorbitol in the cytosol. Melibiitol Galactohydrolase (EC 3.2.1.22), encoded by ppc:HMPREF9154_1443.
- Epimelibiose + H2O ⇌ D-Mannose + Galactose in the cytosol. Epimelibiose Galactohydrolase (EC 3.2.1.22), encoded by ppc:HMPREF9154_1443.
- Galactinol + H2O ⇌ Galactose + L-Inositol in the cytosol. 3-O-Alpha-D-Galactosyl-1D-Myo-Inositol Galactohydrolase (EC 3.2.1.22), encoded by ppc:HMPREF9154_1443.

Genes: ppc:HMPREF9154_0041, ppc:HMPREF9154_1217, ppc:HMPREF9154_1493, ppc:HMPREF9154_2934, ppc:HMPREF9154_2940, ppc:HMPREF9154_0315, sna:Snas_3307, ppc:HMPREF9154_2561, ppc:HMPREF9154_2481, alus:STSP2_02529, ppc:HMPREF9154_2797, sus:Acid_1436, psl:Psta_3211, ppc:HMPREF9154_2429, ppc:HMPREF9154_1399, ppc:HMPREF9154_1443

Subsystem: Galactose metabolism